AGORA2 Campylobacter coli Z156, a genome-scale metabolic model of Campylobacter coli Z156: subsystems with one or two reactions

- 2-Hydroxymuconate <=> 4-Oxalocrotonate in the cytosol. 4-oxalocrotonate tautomerase (EC 5.3.2.6), encoded by CCO99_RS01095 or CCO99_RS06790.
- 2-Carboxy-2,5-dihydro-5-oxofuran-2-acetate + H+ => 5-Oxo-4,5-dihydrofuran-2-acetate + CO2 in the cytosol. 4-carboxymuconolactone decarboxylase (EC 4.1.1.44), encoded by trpC [WP_002780808.1].
Subsystem: Benzoate degradation

- 2-Oxoglutarate + H+ + NADH <=> 2-hydroxyglutarate + NAD+ in the cytosol. 2-hydroxyglutarate dehydrogenase (EC 1.1.99.2), encoded by serA [WP_002781748.1].
Subsystem: Butanoate metabolism

- (Hydroxymethylphenyl)succinyl-CoA + NAD+ <=> Benzoylsuccinyl-CoA + H+ + NADH in the cytosol. (3S)-3-Hydroxyacyl-CoA:NAD+ oxidoreductase, encoded by WP_002782231.1.
- 4-Methylmuconolactone <=> 3-Methylmuconolactone in the cytosol. 4-Carboxymethyl-4-methylbut-2-en-1,4-olide methylmutase, encoded by purE [WP_002776481.1].
Subsystem: Toluene degradation

- 4-hydroxybenzoate + H+ <=> CO2 + Phenol in the cytosol. 4 hydroxybenzoate carboxy lyase phenol forming, encoded by CCO99_RS03325 or FOC43_RS03415 [WP_002776781.1].
- Benzamide + H2O => benzoate + Ammonium in the cytosol. Acylamide aminohydrolase (EC 3.5.1.4), encoded by CCO99_RS06955 or CCO99_RS03480.
Subsystem: Aminobenzoate degradation

- Apigenin 7-O-beta-D-glucoside + UDP-apiose <=> Apigenin 7-O-[beta-D-apiosyl-(1->2)-beta-D-glucoside] + H+ + UDP in the cytosol. UDP-apiose:apigenin 7-O-beta-D-glucoside 2-O-beta-D-apiofuranosyltransferase, encoded by CCO99_RS06180.
Subsystem: Plant polysaccharide degradation

- Acetyl-CoA + cortisol <=> CoA + Hydrocortisone acetate in the cytosol. Acetyl-CoA:cortisol O-acetyltransferase, encoded by cysE [WP_002780061.1].
- 25(S)-trihydroxycoprostanoyl-CoA + NAD+ <=> 3a,7a-Dihydroxy-5b-24-oxocholestanoyl-CoA + H+ + NADH in the cytosol. 3alpha,7alpha,24-trihydroxy-5beta-cholestanoyl-CoA oxidoreductase (NAD), encoded by WP_002782231.1.
Subsystem: Steroid metabolism

- Adenine + 5-Phospho-alpha-D-ribose 1-diphosphate => AMP + Diphosphate in the cytosol. Adenine Phosphoribosyltransferase (EC 2.4.2.7, 2.4.2.8), encoded by apt [WP_002779611.1] or CCO99_RS07100.
- 5-Phospho-alpha-D-ribose 1-diphosphate + uracil => Diphosphate + UMP in the cytosol. uracil phosphoribosyltransferase (EC 2.4.2.9), encoded by (WP_002786098.1 or CCO99_RS06600) and unknown gene.
Subsystem: Nucleotide salvage pathway

- Benzamide [extracellular space] <=> Benzamide [periplasm]. Benzamide diffusion extracellular to periplasm, no gene assigned.
Subsystem: Transport, extracellular

- (3S)-Citryl-CoA <=> Acetyl-CoA + H+ + Oxaloacetate in the cytosol. (3S)-citryl-CoA oxaloacetate-lyase (acetyl-CoA-forming), encoded by mltG [WP_002776077.1].
Subsystem: C5-branched dibasic acid metabolism

- (R)-5-Diphosphomevalonate + ATP => ADP + CO2 + Isopentenyl diphosphate + phosphate in the cytosol. Diphosphomevalonate Decarboxylase, Cytosol, encoded by WP_002783662.1.
- Farnesyl diphosphate <=> alpha-Farnesene + Diphosphate in the cytosol. (2E,6E)-farnesyl-diphosphate diphosphate-lyase(alpha-farnesene-forming), encoded by WP_002785768.1 or CCO99_RS01620.
Subsystem: Squalene and cholesterol synthesis

- CTP + D-Glucose 1-phosphate + H+ <=> CDPglucose + Diphosphate in the cytosol. Glucose-1-phosphate cytidylyltransferase (EC 2.7.7.33), encoded by WP_002785660.1 or CCO99_RS07760.
- 2 Sucrose <=> 1F-beta-D-Fructosylsucrose + D-glucose in the cytosol. Sucrose:sucrose 1F-beta-D-fructosyltransferase, encoded by WP_002781883.1 or CCO99_RS03065 or FOC43_RS00735 [WP_002785706.1].
Subsystem: Starch and sucrose metabolism

- L-Glutamyl-tRNA(Glu) + H+ + NADPH => L-Glutamate 1-semialdehyde + NADP+ + tRNA (Glu) in the cytosol. glutamyl-tRNA reductase (EC 1.2.1.70), encoded by hemA [WP_002780882.1] or CCO99_RS04055.
- ATP + L-glutamate + tRNA (Glu) => AMP + L-Glutamyl-tRNA(Glu) + Diphosphate in the cytosol. Glutamyl-tRNA synthetase (EC 6.1.1.17), encoded by CCO99_RS06590.
Subsystem: tRNA Charging

- Protein serine <=> [Protein]-D-serine in the cytosol. [Protein]-L-serine epimerase, encoded by murI [WP_002778852.1] or CCO99_RS01530.
- ATP + Protein histidine => ADP + H+ + Protein N-pros-phosphohistidine in the cytosol. ATP:protein-L-histidine N(pi)-phosphotransferase, encoded by CCO99_RS05090 or WP_002785941.1.
Subsystem: Histone phosphorylation

- Methylitaconate <=> 2,3-Dimethylmaleate in the cytosol. Methylitaconate delta2-delta3-isomerase, encoded by FOC43_RS03075 [WP_002781375.1].
Subsystem: Nicotine degradation

- cis-2-Methyl-5-isopropylhexa-2,5-dienal + H2O + NAD+ <=> cis-2-Methyl-5-isopropylhexa-2,5-dienoic acid + 2 H+ + NADH in the cytosol. cis-2-Methyl-5-isopropylhexa-2,5-dienal dehydrogenase, encoded by CCO99_RS03200 or WP_002783302.1.
- H2O + NAD+ + trans-2-Methyl-5-isopropylhexa-2,5-dienal <=> 2 H+ + NADH + trans-2-Methyl-5-isopropylhexa-2,5-dienoic acid in the cytosol. trans-2-Methyl-5-isopropylhexa-2,5-dienal dehydrogenase, encoded by CCO99_RS03200 or WP_002783302.1.
Subsystem: Limonene and pinene degradation

- 2-Methylnaphthalene + Fumarate => Naphthyl-2-methyl-succinic acid in the cytosol. Spore photoproduct lyase (EC 4.1.99.-), encoded by FOC43_RS01160 [WP_002777613.1].
Subsystem: Naphthalene degradation

- (Z)-Phenylacetaldehyde oxime <=> Benzyl cyanide + H2O in the cytosol. (Z)-phenylacetaldehyde-oxime hydro-lyase, encoded by WP_002786429.1 or CCO99_RS07200.
Subsystem: Cyanoamino acid metabolism

- H2O + Diphosphate => H+ + 2 phosphate in the cytosol. Inorganic Diphosphatase (EC 3.6.1.1), encoded by CCO99_RS04875 or ppa [WP_002776378.1].
Subsystem: Oxidative phosphorylation

- H2O + Sedoheptulose 1,7-bisphosphate => phosphate + Sedoheptulose 7-phosphate in the cytosol. Sedoheptulose 1,7-bisphosphate 1-phosphohydrolase, encoded by CCO99_RS01735.
Subsystem: Carbon fixation in photosynthetic organisms

- S-Adenosyl-L-methionine + Phospholipid olefinic fatty acid <=> S-Adenosyl-L-homocysteine + H+ + Phospholipid methylene fatty acid in the cytosol. S-Adenosyl-L-methionine:unsaturated-phospholipid methyltransferase, encoded by CCO99_RS08430.
Subsystem: Isoquinoline alkaloid biosynthesis

- ATP + H2O + Selenide => AMP + phosphate + Selenophosphate in the cytosol. Selenophosphate Synthase (EC 2.7.9.3), encoded by CCO99_RS07405.
Subsystem: Selenoamino acid metabolism

- NAD+ + 5beta-cholestane-3alpha,7alpha,26-triol <=> H+ + NADH + 3alpha,7alpha-dihydroxy-5beta-cholestan-26-al in the cytosol. Alcohol Dehydrogenase Bile Acid Biosynthesis, encoded by CCO99_RS08210 or WP_002847511.1.
Subsystem: Bile acid synthesis